Lactobacillus rhamnosus ATCC 8530 (Tjmoutinho/Lactobacillus): Exchange and demand reactions
Organism: Lacticaseibacillus rhamnosus ATCC 8530
106 reactions.

Boundary reactions, extracellular, both ways: H+; L-methionine R-oxide; Pb; Glycine; L-alanylglycine; ala-L-Thr-L; ala-L-glu-L; Salicin; Cd2+; GLUM; D-Fructose; Glycerol-3-phosphate; H2O; Cu2+; D-Mannitol; Cys-Gly; GLCN; NH3; hexanesulfonate; Fe2+; Maltose; Glycerol; Gly-Met; Phosphate; L-Methionine; Choline sulfate; Zn2+; Choline; ala-L-asp-L; Sucrose; Melibiose; ethanesulfonate; Dulcose; Taurine; Gly-Phe; D-Serine; L-Serine; Xylose; D-Methionine; N-Acetyl-D-glucosamine; Butyro-betaine; Gly-Cys; Ursin; LACT; XAN; Gly-Gln; Riboflavin; Amylotriose; Sorbitol; D-Alanine; Mg; D-Mannose; Thyminose; Isethionate; butanesulfonate; L-Lysine; BET; Gly-Tyr; fe3; Na+; Mn2+; Co2+; ARSENOBETAINE; L-Methionine S-oxide; Hg2+; Ala-Leu; L-Cysteate; gly-asp-L; D-Glucose; MOPS; TRHL; D-Ribose; crotonobetaine; Sulfoacetate; gly-pro-L; Maltohexaose; Gly-Leu; O2; gly-glu-L; methanesulfonate; Ala-Gln; Uracil; L-Glutamine; met-L-ala-L; gly-asn-L; K+; Ala-His; Thiamin; CELB; L-Inositol; CO2; L-Isoleucine; PAN; Menaquinone 7; Folate; Spermidine; ocdca; L-Tryptophan; L-Valine; Nicotinamide ribonucleotide; Ca2+; Sulfate; Heme; L-Arginine; Cl-.
Boundary reactions, cytosol, both ways: Biomass.